Cardiolipin Biosynthesis CL(13:0/i-19:0/20:0/20:0) (SMP0198549)

Organism: Homo sapiens
Category: Metabolite Pathway / Metabolic

Summary:
Cardiolipin (CL) is an important component of the inner mitochondrial membrane where it constitutes about 20% of the total lipid composition. It is essential for the optimal function of numerous enzymes that are involved in mitochondrial energy metabolism (Wikipedia). Cardiolipin biosynthesis occurs mainly in the mitochondria, but there also exists an alternative synthesis route for CDP-diacylglycerol that takes place in the endoplasmic reticulum. This second route may supplement this pathway. All membrane-localized enzymes are coloured dark green in the image. First, dihydroxyacetone phosphate (or glycerone phosphate) from glycolysis is used by the cytosolic enzyme glycerol-3-phosphate dehydrogenase [NAD(+)] to synthesize sn-glycerol 3-phosphate. Second, the mitochondrial outer membrane enzyme glycerol-3-phosphate acyltransferase esterifies an acyl-group to the sn-1 position of sn-glycerol 3-phosphate to form 1-acyl-sn-glycerol 3-phosphate (lysophosphatidic acid or LPA). Third, the enzyme 1-acyl-sn-glycerol-3-phosphate acyltransferase converts LPA into phosphatidic acid (PA or 1,2-diacyl-sn-glycerol 3-phosphate) by esterifying an acyl-group to the sn-2 position of the glycerol backbone. PA is then transferred to the inner mitochondrial membrane to continue cardiolipin synthesis. Fourth, magnesium-dependent phosphatidate cytidylyltransferase catalyzes the conversion of PA into CDP-diacylglycerol. Fifth, CDP-diacylglycerol--glycerol-3-phosphate 3-phosphatidyltransferase synthesizes phosphatidylglycerophosphate (PGP). Sixth, phosphatidylglycerophosphatase and protein-tyrosine phosphatase dephosphorylates PGP to form phosphatidylglycerol (PG). Last, cardiolipin synthase catalyzes the synthesis of cardiolipin by transferring a phosphatidyl group from a second CDP-diacylglycerol to PG. It requires a divalent metal cation cofactor.

Reactions among these elements:
1. Dihydroxyacetone phosphate + NADH => Glycerol 3-phosphate + NAD; catalysed by Glycerol-3-phosphate dehydrogenase [NAD(+)], cytoplasmic (GPD1)

Proteins:
Glycerol-3-phosphate dehydrogenase [NAD(+)], cytoplasmic (GPD1, P21695); 1-Acyl-sn-glycerol-3-phosphate acyltransferase epsilon (AGPAT5, Q9NUQ2); Phosphatidate cytidylyltransferase 2 (CDS2, O95674); CDP-diacylglycerol--glycerol-3-phosphate 3-phosphatidyltransferase, mitochondrial (PGS1, Q32NB8); Phosphatidylglycerophosphatase and protein-tyrosine phosphatase 1 (PTPMT1, Q8WUK0); Cardiolipin synthase (CRLS1, Q9UJA2); Glycerol-3-phosphate acyltransferase

Genes in the diagram:
GPAM

Metabolites:
CDP-DG(20:0/20:0); Coenzyme A; Cytidine monophosphate; Cytidine triphosphate; Dihydroxyacetone phosphate; Glycerol 3-phosphate; Hydrogen Ion; Isononadecanoyl-CoA; NAD; NADH; PG(16:0/16:0); Phosphate; Pyrophosphate; Tridecanoyl-CoA; Water

References:
PMID 16678169, PMID 21173190, PMID 22409430, PMID 18238778, PMID 16460752, PMID 24549054, PMID 7772607, PMID 14702039, PMID 17974005